Transport in Streptococcus pyogenes
Subsystem of iJL480 (Fxe/biomodels), a genome-scale metabolic model of Streptococcus pyogenes. It holds 79 reactions and 78 genes.
The model file names no subsystems; reactions are grouped by the subsystem or pathway that their identifiers have in BiGG, VMH, KEGG or MetaCyc, so a group may be only a fragment of its pathway.

- Citrate [extracellular space] + H+ [extracellular space] <=> Citrate [cytosol] + H+ [cytosol]. citrate transport in/out via proton symport, encoded by Spy49_0929c.
- L-Citrulline [extracellular space] <=> L-Citrulline [cytosol]. L-Citrulline transport, encoded by unknown gene.
- D-Glucose [extracellular space] + Phosphoenolpyruvate [cytosol] => D-Glucose 6-phosphate [cytosol] + Pyruvate [cytosol]. D-glucose transport via PEP:Pyr PTS (EC 2.7.1.69), encoded by (Spy49_0833) and (Spy49_0834) and (Spy49_1355) and (Spy49_1356) and (Spy49_1094c) and (Spy49_1095c).
- Folate [extracellular space] + H+ [extracellular space] <=> Folate [cytosol] + H+ [cytosol]. folate transport via proton simport, encoded by unknown gene.
- ATP [cytosol] + H2O [cytosol] + Thiamin [extracellular space] => ADP [cytosol] + H+ [cytosol] + Phosphate [cytosol] + Thiamin [cytosol]. thiamine transport via ABC system, encoded by unknown gene.
- Glycogen [cytosol] <=> Glycogen [extracellular space]. storage/mobilisation of glycogen, encoded by unknown gene.
- N-Acetyl-D-galactosamine [extracellular space] + Phosphoenolpyruvate [cytosol] => N-acetylgalactosamine 6-phosphate [cytosol] + Pyruvate [cytosol]. N-acetylgalactosamine PTS, encoded by (Spy49_1094c) and (Spy49_0529c) and (Spy49_0527c) and (Spy49_0526c) and (Spy49_0525c) and (Spy49_1095c).
- D-Mannitol [extracellular space] + Phosphoenolpyruvate [cytosol] => D-Mannitol 1-phosphate [cytosol] + Pyruvate [cytosol]. mannitol transport via PEP:Pyr PTS (EC 2.7.1.69), encoded by (Spy49_1047c) and (Spy49_1094c) and (Spy49_1095c).
- L-Cysteine [extracellular space] + H+ [extracellular space] <=> L-Cysteine [cytosol] + H+ [cytosol]. L-cysteine transport in via proton symport, encoded by unknown gene.
- H+ [extracellular space] + Uracil [extracellular space] => H+ [cytosol] + Uracil [cytosol]. uracil transport in via proton symport, encoded by (Spy49_0651) or (Spy49_1351c).
- N-Acetyl-D-glucosamine [extracellular space] + Phosphoenolpyruvate [cytosol] => N-Acetyl-D-glucosamine 6-phosphate [cytosol] + Pyruvate [cytosol]. N-Acetyl-D-glucosamine transport via PEP:Pyr PTS, encoded by (Spy49_1094c) and (Spy49_1095c).
- Diacetyl [cytosol] <=> Diacetyl [extracellular space]. diacetyl diffusion, encoded by unknown gene.
- 2-methylpropanal [cytosol] <=> 2-methylpropanal [extracellular space]. 2-methylpropanal transport, encoded by unknown gene.
- H+ [extracellular space] + L-Threonine [extracellular space] <=> H+ [cytosol] + L-Threonine [cytosol]. L-threonine transport in/out via proton symporter, encoded by Spy49_0272.
- H+ [extracellular space] + Nitrite [cytosol] => H+ [cytosol] + Nitrite [extracellular space]. nitrite transport out via proton antiport, encoded by unknown gene.
- L-Histidine [cytosol] + Histamine [extracellular space] <=> L-Histidine [extracellular space] + Histamine [cytosol]. histide/histamine antiporter, encoded by unknown gene.
- H+ [extracellular space] + Phosphate [extracellular space] <=> H+ [cytosol] + Phosphate [cytosol]. phosphate transport in/out via proton symporter, encoded by Spy49_1316c.
- H+ [extracellular space] + Succinate [extracellular space] <=> H+ [cytosol] + Succinate [cytosol]. succinate transporter in/out via proton symport, encoded by unknown gene.
- ATP [cytosol] + H2O [cytosol] + Spermidine [extracellular space] => ADP [cytosol] + H+ [cytosol] + Phosphate [cytosol] + Spermidine [cytosol]. spermidine transport via ABC system (EC 3.6.3.31), encoded by (Spy49_0859) and (Spy49_0858) and (Spy49_0857) and (Spy49_0860).
- ATP [cytosol] + H2O [cytosol] + Phosphate [extracellular space] => ADP [cytosol] + H+ [cytosol] + 2 Phosphate [cytosol]. phosphate transport via ABC system (EC 3.6.3.27), encoded by (Spy49_0987c) and (Spy49_0986) and (Spy49_0985c) and (Spy49_0984c) and (Spy49_0983c) and (Spy49_0982c).
- ATP [cytosol] + L-Methionine [extracellular space] + H2O [cytosol] => ADP [cytosol] + L-Methionine [cytosol] + H+ [cytosol] + Phosphate [cytosol]. L-methionine transport via ABC system, encoded by (Spy49_0268) and (Spy49_0269) and (Spy49_0270).
- L-Methionine [extracellular space] + H+ [extracellular space] <=> L-Methionine [cytosol] + H+ [cytosol]. L-methionine transport in/out via proton symport, encoded by unknown gene.
- Ethanol [extracellular space] <=> Ethanol [cytosol]. ethanol transport in/out via diffusion, encoded by unknown gene.
- H+ [extracellular space] + Pyridoxine [extracellular space] => H+ [cytosol] + Pyridoxine [cytosol]. pyridoxin transport via proton symport, encoded by Spy49_1566c.
- Dihydroxyacetone [extracellular space] <=> Dihydroxyacetone [cytosol]. Dihydroxyacetone transport via facilitated diffusion, encoded by unknown gene.
- H+ [extracellular space] + Xanthine [extracellular space] => H+ [cytosol] + Xanthine [cytosol]. xanthine transport in via proton symport, encoded by Spy49_0888.
- Galactitol [extracellular space] + Phosphoenolpyruvate [cytosol] => Galactitol 1-phosphate [cytosol] + Pyruvate [cytosol]. Galactitol transport via PEP:Pyr PTS, encoded by (Spy49_1329c) and (Spy49_1327c) and (Spy49_1328c) and (Spy49_1094c) and (Spy49_1095c).
- H+ [extracellular space] + L-Proline [extracellular space] <=> H+ [cytosol] + L-Proline [cytosol]. L-proline transport in/out via proton symport, encoded by unknown gene.
- Sodium [extracellular space] + Sulfate [extracellular space] <=> Sodium [cytosol] + Sulfate [cytosol]. sulfate transport in/out via sodium symport, encoded by unknown gene.
- H+ [extracellular space] + Orotate [extracellular space] <=> H+ [cytosol] + Orotate [cytosol]. Orotic acid transport in/out via proton symporter, encoded by unknown gene.
- Benzaldehyde [cytosol] <=> Benzaldehyde [extracellular space]. benzaldehyde transport, encoded by unknown gene.
- Glycerol [extracellular space] => Glycerol [cytosol]. glycerol transport via uniport (facilitated diffusion), encoded by (Spy49_1447c) or (Spy49_1305c).
- D-Glucose [extracellular space] <=> D-Glucose [cytosol]. Glucose transport via facilitated diffusion, encoded by Spy49_1811c.
- 3-methylbutanoic acid [cytosol] + H+ [cytosol] <=> 3-methylbutanoic acid [extracellular space] + H+ [extracellular space]. 3-methylbutanoic acid transport (H-symport), encoded by unknown gene.
- L-Ascorbate [extracellular space] + Phosphoenolpyruvate [cytosol] + 2 H+ [cytosol] => L-Ascorbate 6-phosphate [cytosol] + Pyruvate [cytosol]. L-Ascorbate transport via PEP:Pyr PTS, encoded by (Spy49_0155) and (Spy49_0154) and (Spy49_0153).
- 2-methylpropanol [cytosol] <=> 2-methylpropanol [extracellular space]. 2-methylpropanol transport, encoded by unknown gene.
- D-Mannose [extracellular space] + Phosphoenolpyruvate [cytosol] => D-Mannose 6-phosphate [cytosol] + Pyruvate [cytosol]. D-mannose transport via PEP:Pyr PTS (EC 2.7.1.69), encoded by (Spy49_1355) and (Spy49_1354) and (Spy49_1356) and (Spy49_1094c) and (Spy49_1095c).
- Glycine [extracellular space] + H+ [extracellular space] <=> Glycine [cytosol] + H+ [cytosol]. glycine transport in/out via proton symport, encoded by Spy49_1283c.
- (R)-Acetoin [extracellular space] <=> (R)-Acetoin [cytosol]. (R)-acetoin diffusion, encoded by unknown gene.
- ATP [cytosol] + L-Glutamine [extracellular space] + H2O [cytosol] => ADP [cytosol] + L-Glutamine [cytosol] + H+ [cytosol] + Phosphate [cytosol]. L-glutamine transport via ABC system (EC 3.6.3.21), encoded by ((Spy49_1011c) and (Spy49_1012c) and ((Spy49_1013c) or (Spy49_0237c))) or ((Spy49_1041) and (Spy49_1040)).
- Formate [extracellular space] + H+ [extracellular space] <=> Formate [cytosol] + H+ [cytosol]. formate transport in via proton symport, encoded by Spy49_1140c.
- ATP [cytosol] + H2O [cytosol] + L-Glutamate [extracellular space] => ADP [cytosol] + H+ [cytosol] + Phosphate [cytosol] + L-Glutamate [cytosol]. L-glutamine transport via ABC system (EC 3.6.3.21), encoded by (Spy49_1161c) and (Spy49_1162c).
- H+ [cytosol] + imidazole lactate [cytosol] <=> H+ [extracellular space] + imidazole lactate [extracellular space]. imidazole lactate transport (H+ symport), encoded by unknown gene.
- 4-Aminobutanoate [extracellular space] + H+ [extracellular space] <=> 4-Aminobutanoate [cytosol] + H+ [cytosol]. 4-aminobutyrate transport in/out via proton symport, encoded by unknown gene.
- L-Arginine [extracellular space] + H+ [extracellular space] <=> L-Arginine [cytosol] + H+ [cytosol]. L-arginine transport in via proton symport, encoded by unknown gene.
- Bicarbonate [extracellular space] + ATP [cytosol] + H2O [cytosol] => Bicarbonate [cytosol] + ADP [cytosol] + H+ [cytosol] + Phosphate [cytosol]. Bicarbonate transport via ABC system, encoded by unknown gene.
- 3-methylbutanol [cytosol] <=> 3-methylbutanol [extracellular space]. 3-methylbutanol transport, encoded by unknown gene.
- L-Alanine [extracellular space] + H+ [extracellular space] <=> L-Alanine [cytosol] + H+ [cytosol]. L-alanine transport in/out via proton symport, encoded by Spy49_1283c.
- H+ [extracellular space] + L-Malate [extracellular space] <=> H+ [cytosol] + L-Malate [cytosol]. malate symporter, encoded by Spy49_0863.
- H+ [extracellular space] + Inosine [extracellular space] <=> H+ [cytosol] + Inosine [cytosol]. inosine transport in via proton symport, reversible, encoded by unknown gene.
- ADP [cytosol] + 3 H+ [extracellular space] + Phosphate [cytosol] <=> ATP [cytosol] + 2 H+ [cytosol] + H2O [cytosol]. ATP synthase (three protons for one ATP) (EC 3.6.3.14), encoded by (Spy49_0586) and (Spy49_0583) and (Spy49_0589) and (Spy49_0588) and (Spy49_0582) and (Spy49_0584) and (Spy49_0587) and (Spy49_0585).
- H+ [extracellular space] + Pyridoxamine [extracellular space] <=> H+ [cytosol] + Pyridoxamine [cytosol]. pyridoxamine transport, encoded by unknown gene.
- ATP [cytosol] + H2O [cytosol] + Mn2+ [extracellular space] => ADP [cytosol] + H+ [cytosol] + Mn2+ [cytosol] + Phosphate [cytosol]. manganese transport via ABC system (EC 3.6.3.35), encoded by (Spy49_0383) and (Spy49_0382) and (Spy49_0381).
- 2-methylbutanol [cytosol] <=> 2-methylbutanol [extracellular space]. 2-methylbutanol transport, encoded by unknown gene.
- H2O [extracellular space] <=> H2O [cytosol]. H2O transport via diffusion, encoded by unknown gene.
- Phosphoenolpyruvate [cytosol] + Sucrose [extracellular space] => Pyruvate [cytosol] + Sucrose 6-phosphate [cytosol]. sucrose transport via PEP:Pyr PTS, encoded by (Spy49_1415c) and (Spy49_1094c) and (Spy49_1095c).
- ATP [cytosol] + Glycine betaine [extracellular space] + H2O [cytosol] => ADP [cytosol] + Glycine betaine [cytosol] + H+ [cytosol] + Phosphate [cytosol]. glycine betaine transport via ABC system (EC 3.6.3.32), encoded by ((Spy49_0884) and (Spy49_0883)) or ((Spy49_0161) and (Spy49_0162)).
- Acetate [extracellular space] + H+ [extracellular space] <=> Acetate [cytosol] + H+ [cytosol]. acetate transport in/out via proton symport, encoded by unknown gene.
- H+ [extracellular space] + Thymidine [extracellular space] => H+ [cytosol] + Thymidine [cytosol]. thymidine transport in via proton symport, encoded by Spy49_1541c.
- (R)-3-(4-Hydroxyphenyl)lactate [cytosol] + H+ [cytosol] <=> (R)-3-(4-Hydroxyphenyl)lactate [extracellular space] + H+ [extracellular space]. hydroxyphenyl lactate transport (H symport), encoded by unknown gene.
- H+ [extracellular space] + L-Valine [extracellular space] <=> H+ [cytosol] + L-Valine [cytosol]. L-valine transport in/out via proton symport, encoded by Spy49_0271c.
- Phenylethyl alcohol [cytosol] <=> Phenylethyl alcohol [extracellular space]. phenylethylalcohol transport, encoded by unknown gene.
- ATP [cytosol] + H2O [cytosol] + Maltose [extracellular space] => ADP [cytosol] + H+ [cytosol] + Maltose [cytosol] + Phosphate [cytosol]. maltose transport via ABC system (EC 3.6.3.19), encoded by (Spy49_1030) and (Spy49_1028) and (Spy49_1029).
- H+ [extracellular space] + L-Serine [extracellular space] <=> H+ [cytosol] + L-Serine [cytosol]. L-serine transport in/out via proton symport, encoded by Spy49_0272.
- ATP [cytosol] + L-Proline [extracellular space] + H2O [cytosol] => ADP [cytosol] + L-Proline [cytosol] + H+ [cytosol] + Phosphate [cytosol]. L-prolin transport via ABC system, encoded by (Spy49_0884) and (Spy49_0162) and (Spy49_0161) and (Spy49_0883).
- D-Fructose [extracellular space] + Phosphoenolpyruvate [cytosol] => D-Fructose 1-phosphate [cytosol] + Pyruvate [cytosol]. D-fructose transport via PEP:Pyr PTS, encoded by ((Spy49_1354) and (Spy49_1094c) and (Spy49_1095c)) or ((Spy49_0674) and (Spy49_1094c) and (Spy49_1095c)).
- Phenol [cytosol] <=> Phenol [extracellular space]. Phenol transport, encoded by unknown gene.
- Ammonia [extracellular space] <=> Ammonia [cytosol]. ammonia transport via diffusion, encoded by unknown gene.
- L-2-hydroxyisocaproate [cytosol] + H+ [cytosol] <=> L-2-hydroxyisocaproate [extracellular space] + H+ [extracellular space]. L-2-hydroxyisocaproate transport (H+ symport), encoded by unknown gene.
- 4-Aminobenzoate [extracellular space] <=> 4-Aminobenzoate [cytosol]. para aminobenzoic acid transport, encoded by unknown gene.
- Methional [cytosol] <=> Methional [extracellular space]. Methional transport, encoded by unknown gene.
- H+ [extracellular space] + L-Phenylalanine [extracellular space] <=> H+ [cytosol] + L-Phenylalanine [cytosol]. L-phenylalanine transport in/out via proton symport, encoded by unknown gene.
- H+ [extracellular space] + L-Tryptophan [extracellular space] <=> H+ [cytosol] + L-Tryptophan [cytosol]. L-tryptophan transport in/out via proton symport, encoded by unknown gene.
- ATP [cytosol] + H2O [cytosol] + Putrescine [extracellular space] => ADP [cytosol] + H+ [cytosol] + Phosphate [cytosol] + Putrescine [cytosol]. putrescine transport via ABC system (EC 3.6.3.31), encoded by (Spy49_0859) and (Spy49_0858) and (Spy49_0857) and (Spy49_0860).
- 2-Methylbutanal [cytosol] <=> 2-Methylbutanal [extracellular space]. 2-methylbutanal transport, encoded by unknown gene.
- H+ [extracellular space] + Riboflavin [extracellular space] => H+ [cytosol] + Riboflavin [cytosol]. riboflavin transport in via proton symport, encoded by Spy49_0307.
- L-Cystine [extracellular space] + H+ [extracellular space] <=> L-Cystine [cytosol] + H+ [cytosol]. Cystine transport in via proton symport, encoded by Spy49_0716.
- Phosphoenolpyruvate [cytosol] + Trehalose [extracellular space] => Pyruvate [cytosol] + alpha,alpha'-Trehalose 6-phosphate [cytosol]. trehalose transport via PEP:Pyr PTS (EC 2.7.1.69), encoded by ((Spy49_1737c) or (Spy49_1636c)) and (Spy49_1094c) and (Spy49_1095c).
- 3-methylbutanal [cytosol] <=> 3-methylbutanal [extracellular space]. 3-methylbutanal transport, encoded by unknown gene.

Genes: Spy49_0929c, Spy49_0833, Spy49_0834, Spy49_1355, Spy49_1356, Spy49_1094c, Spy49_1095c, Spy49_0529c, Spy49_0527c, Spy49_0526c, Spy49_0525c, Spy49_1047c, Spy49_0651, Spy49_1351c, Spy49_0272, Spy49_1316c, Spy49_0859, Spy49_0858, Spy49_0857, Spy49_0860, Spy49_0987c, Spy49_0986, Spy49_0985c, Spy49_0984c, Spy49_0983c, Spy49_0982c, Spy49_0268, Spy49_0269, Spy49_0270, Spy49_1566c, Spy49_0888, Spy49_1329c, Spy49_1327c, Spy49_1328c, Spy49_1447c, Spy49_1305c, Spy49_1811c, Spy49_0155, Spy49_0154, Spy49_0153, Spy49_1354, Spy49_1283c, Spy49_1011c, Spy49_1012c, Spy49_1013c, Spy49_0237c, Spy49_1041, Spy49_1040, Spy49_1140c, Spy49_1161c, Spy49_1162c, Spy49_0863, Spy49_0586, Spy49_0583, Spy49_0589, Spy49_0588, Spy49_0582, Spy49_0584, Spy49_0587, Spy49_0585, Spy49_0383, Spy49_0382, Spy49_0381, Spy49_1415c, Spy49_0884, Spy49_0883, Spy49_0161, Spy49_0162, Spy49_1541c, Spy49_0271c, Spy49_1030, Spy49_1028, Spy49_1029, Spy49_0674, Spy49_0307, Spy49_0716, Spy49_1737c, Spy49_1636c